One subsystem of iCre1355_mixo (FarukEfe/McMasterU-iGEM-2025-Modelling), a genome-scale metabolic model of Chlamydomonas reinhardtii: 76 reactions and 53 genes.

reaction | equation | compartment | EC | gene rule | PMID
dihydropyrimidine dehydrogenase (NADP+) | 5,6-dihydrouracil + NADP+ ⇌ Uracil + NADPH + H+ | cytosol | - | Cre13.g578750.t1.2 | -
uracil phosphoribosyltransferase | UMP + Diphosphate ⇌ Uracil + 5-Phospho-alpha-D-ribose 1-diphosphate | cytosol | - | Cre11.g467778.t1.1 | -
orotate phosphoribosyltransferase | Orotidine 5'-phosphate + Diphosphate ⇌ Orotate + 5-Phospho-alpha-D-ribose 1-diphosphate | cytosol | - | Cre01.g048950.t1.2 | -
dihydroorotate oxidase | (S)-Dihydroorotate + O2 ⇌ Orotate + Hydrogen peroxide | cytosol | - | Cre06.g287750.t1.2 | -
dihydropyrimidinase | 5,6-dihydrouracil + H2O ⇌ N-Carbamoyl-beta-alanine | cytosol | 3.5.2.2 | Cre02.g097000.t1.2 | -
beta-ureidopropionase | N-Carbamoyl-beta-alanine + H2O + H+ → beta-Alanine + CO2 + Ammonium | cytosol | 3.5.1.6 | Cre01.g022650.t1.2 | -
ATP:CDP phosphotransferase, mitochondria | ATP + CDP → ADP + CTP | mitochondria | - | Cre07.g325734.t1.1 | -
ATP:CMP phosphotransferase | ATP + CMP → ADP + CDP | cytosol | - | Cre10.g438650.t1.2 | -
ATP:CDP phosphotransferase | ATP + CDP → ADP + CTP | cytosol | - | Cre12.g558700.t1.2 or Cre16.g650550.t1.2 or Cre16.g650550.t2.1 or Cre16.g654300.t1.2 or Cre07.g325734.t1.1 | -
CTP phosphohydrolase | CTP + H2O → CDP + Phosphate + H+ | cytosol | - | Cre06.g273500.t1.2 or Cre06.g273500.t2.1 or Cre07.g330600.t1.1 | -
CDP phosphohydrolase | CDP + H2O → CMP + Phosphate + H+ | cytosol | 3.6.1.5, 3.6.1.6 | Cre06.g273500.t1.2 or Cre06.g273500.t2.1 or Cre07.g330600.t1.1 | -
2'-Deoxycytidine diphosphate:oxidized-thioredoxin 2'-oxidoreductase | Reduced thioredoxin + CDP → dCDP + Oxidized thioredoxin + H2O | cytosol | - | Cre12.g492950.t1.2 and (Cre12.g491050.t1.2 or Cre12.g509400.t1.2) and (Cre12.g554850.t1.2 or Cre09.g391900.t1.1) | -
ATP:dCDP phosphotransferase | ATP + dCDP → ADP + dCTP | cytosol | - | Cre12.g558700.t1.2 or Cre16.g650550.t1.2 or Cre16.g650550.t2.1 or Cre16.g654300.t1.2 or Cre07.g325734.t1.1 | -
dCTP:cytidine 5'-phosphotransferase | dCTP + Cytidine → dCDP + CMP + H+ | cytosol | 2.7.1.48 | Cre13.g573800.t1.2 or Cre16.g681850.t1.2 or Cre02.g101000.t1.1 or Cre13.g590300.t1.1 | -
dCTP:uridine 5'-phosphotransferase | dCTP + Uridine → dCDP + UMP + H+ | cytosol | 2.7.1.48 | Cre13.g573800.t1.2 or Cre16.g681850.t1.2 or Cre02.g101000.t1.1 or Cre13.g590300.t1.1 | -
UMP kinase | ATP + UMP → ADP + UDP | cytosol | 2.7.4.14, 2.7.4.22, 2.7.4.4 | Cre02.g093950.t1.2 or Cre10.g438650.t1.2 | -
Uridine 5'-monophosphate phosphohydrolase | UMP + H2O → Uridine + Phosphate | cytosol | - | Cre10.g456900.t1.2 or Cre13.g573150.t1.1 | -
ATP:uridine 5'-phosphotransferase | ATP + Uridine → ADP + UMP + H+ | cytosol | - | Cre13.g573800.t1.2 or Cre16.g681850.t1.2 or Cre02.g101000.t1.1 or Cre13.g590300.t1.1 | -
dATP:uridine 5'-phosphotransferase | dATP + Uridine → dADP + UMP + H+ | cytosol | 2.7.1.48 | Cre13.g573800.t1.2 or Cre16.g681850.t1.2 or Cre02.g101000.t1.1 or Cre13.g590300.t1.1 | -
dGTP:uridine 5'-phosphotransferase | dGTP + Uridine → dGDP + UMP + H+ | cytosol | 2.7.1.48 | Cre13.g573800.t1.2 or Cre16.g681850.t1.2 or Cre02.g101000.t1.1 or Cre13.g590300.t1.1 | -
dTTP:uridine 5'-phosphotransferase | dTTP + Uridine → dTDP + UMP + H+ | cytosol | 2.7.1.48 | Cre13.g573800.t1.2 or Cre16.g681850.t1.2 or Cre02.g101000.t1.1 or Cre13.g590300.t1.1 | -
ATP:dTDP phosphotransferase | ATP + dTDP → ADP + dTTP | cytosol | - | Cre12.g558700.t1.2 or Cre16.g650550.t1.2 or Cre16.g650550.t2.1 or Cre16.g654300.t1.2 or Cre07.g325734.t1.1 | -
dTTP nucleotidohydrolase | dTTP + H2O → dTDP + Phosphate + H+ | cytosol | - | Cre06.g273500.t1.2 or Cre06.g273500.t2.1 or Cre07.g330600.t1.1 | -
dTDP phosphohydrolase | dTDP + H2O → dTMP + Phosphate + H+ | cytosol | 3.6.1, 3.6.1.5 | Cre06.g273500.t1.2 or Cre06.g273500.t2.1 or Cre07.g330600.t1.1 | -
ATP:dTMP phosphotransferase | ATP + dTMP → ADP + dTDP | cytosol | - | Cre03.g190750.t1.1 or Cre03.g190800.t1.1 | -
Thymidylate 5'-phosphohydrolase | dTMP + H2O → Thymidine + Phosphate | cytosol | - | Cre10.g456900.t1.2 or Cre13.g573150.t1.1 | -
ATP:thymidine 5'-phosphotransferase | ATP + Thymidine → ADP + dTMP + H+ | cytosol | 2.7.1.145, 2.7.1.21 | Cre03.g192600.t1.1 | -
dTTP:cytidine 5'-phosphotransferase | dTTP + Cytidine → dTDP + CMP + H+ | cytosol | 2.7.1.48 | Cre13.g573800.t1.2 or Cre16.g681850.t1.2 or Cre02.g101000.t1.1 or Cre13.g590300.t1.1 | -
dUTP:uridine 5'-phosphotransferase | dUTP + Uridine → dUDP + UMP + H+ | cytosol | 2.7.1.48 | Cre13.g573800.t1.2 or Cre16.g681850.t1.2 or Cre02.g101000.t1.1 or Cre13.g590300.t1.1 | -
ATP:dUDP phosphotransferase | ATP + dUDP → ADP + dUTP | cytosol | - | Cre12.g558700.t1.2 or Cre16.g650550.t1.2 or Cre16.g650550.t2.1 or Cre16.g654300.t1.2 or Cre07.g325734.t1.1 | -
dUTP:cytidine 5'-phosphotransferase | dUTP + Cytidine → dUDP + CMP + H+ | cytosol | 2.7.1.48 | Cre13.g573800.t1.2 or Cre16.g681850.t1.2 or Cre02.g101000.t1.1 or Cre13.g590300.t1.1 | -
dUTP nucleotidohydrolase | dUTP + H2O → dUMP + Diphosphate + H+ | cytosol | - | Cre02.g095089.t1.1 or Cre16.g667850.t1.1 | -
dTMP kinase | ATP + dUMP → ADP + dUDP | cytosol | 2.7.4.12, 2.7.4.13, 2.7.4.9 | Cre03.g190750.t1.1 or Cre03.g190800.t1.1 | -
2'-Deoxyuridine 5'-monophosphate phosphohydrolase | dUMP + H2O → Deoxyuridine + Phosphate | cytosol | 3.1.3.5, 3.1.3.89 | Cre10.g456900.t1.2 or Cre13.g573150.t1.1 | -
ATP:deoxyuridine 5'-phosphotransferase | ATP + Deoxyuridine → ADP + dUMP + H+ | cytosol | 2.7.1.145, 2.7.1.21 | Cre03.g192600.t1.1 | -
GTP:uridine 5'-phosphotransferase | GTP + Uridine → GDP + UMP + H+ | cytosol | - | Cre13.g573800.t1.2 or Cre16.g681850.t1.2 or Cre02.g101000.t1.1 or Cre13.g590300.t1.1 | -
ITP:uridine 5'-phosphotransferase | ITP + Uridine → IDP + UMP + H+ | cytosol | - | Cre13.g573800.t1.2 or Cre16.g681850.t1.2 or Cre02.g101000.t1.1 or Cre13.g590300.t1.1 | -
UTP:uridine 5'-phosphotransferase | UTP + Uridine → UDP + UMP + H+ | cytosol | 2.7.1.48 | Cre13.g573800.t1.2 or Cre16.g681850.t1.2 or Cre02.g101000.t1.1 or Cre13.g590300.t1.1 | -
thioredoxin-disulfide reductase, cytosol | Oxidized thioredoxin + NADPH + H+ → Reduced thioredoxin + NADP+ | cytosol | - | (Cre12.g554850.t1.2 or Cre09.g391900.t1.1) and (Cre08.g368400.t1.2 or Cre02.g098850.t1.1 or Cre07.g355600.t1.1) | -
2'-Deoxyuridine 5'-diphosphate:oxidized-thioredoxin 2'-oxidoreductase | Reduced thioredoxin + UDP → dUDP + Oxidized thioredoxin + H2O | cytosol | - | Cre12.g492950.t1.2 and (Cre12.g491050.t1.2 or Cre12.g509400.t1.2) and (Cre12.g554850.t1.2 or Cre09.g391900.t1.1) | -
ATP:dCDP phosphotransferase, mitochondria | ATP + dCDP → ADP + dCTP | mitochondria | - | Cre07.g325734.t1.1 | -
ATP:dCMP phosphotransferase | ATP + dCMP → ADP + dCDP | cytosol | - | Cre10.g438650.t1.2 | -
ATP:dTDP phosphotransferase, mitochondria | ATP + dTDP → ADP + dTTP | mitochondria | - | Cre07.g325734.t1.1 | -
ATP:dUDP phosphotransferase, mitochondria | ATP + dUDP → ADP + dUTP | mitochondria | - | Cre07.g325734.t1.1 | -
ATP:UDP phosphotransferase | ATP + UDP → ADP + UTP | cytosol | - | Cre12.g558700.t1.2 or Cre16.g650550.t1.2 or Cre16.g650550.t2.1 or Cre16.g654300.t1.2 or Cre07.g325734.t1.1 | -
UTP:ammonia ligase (ADP-forming) | ATP + UTP + Ammonium → ADP + Phosphate + CTP + 2 H+ | cytosol | - | Cre09.g406050.t1.2 | -
UTP:cytidine 5'-phosphotransferase | UTP + Cytidine → UDP + CMP + H+ | cytosol | 2.7.1.48 | Cre13.g573800.t1.2 or Cre16.g681850.t1.2 or Cre02.g101000.t1.1 or Cre13.g590300.t1.1 | -
UTP:L-glutamine amido-ligase (ADP-forming) | ATP + UTP + L-Glutamine + H2O → ADP + Phosphate + CTP + L-Glutamate + 2 H+ | cytosol | - | Cre09.g406050.t1.2 | -
UTP phosphohydrolase | UTP + H2O → UDP + Phosphate + H+ | cytosol | - | Cre06.g273500.t1.2 or Cre06.g273500.t2.1 or Cre07.g330600.t1.1 | -
Uridine triphosphate pyrophosphohydrolase | UTP + H2O → UMP + Diphosphate + H+ | cytosol | - | Cre02.g095089.t1.1 | -
ATP:UDP phosphotransferase, mitochondria | ATP + UDP → ADP + UTP | mitochondria | - | Cre07.g325734.t1.1 | -
Cytidine-5'-monophosphate phosphohydrolase | CMP + H2O → Cytidine + Phosphate | cytosol | - | Cre10.g456900.t1.2 or Cre13.g573150.t1.1 | -
ATP:cytidine 5'-phosphotransferase | ATP + Cytidine → ADP + CMP + H+ | cytosol | - | Cre13.g573800.t1.2 or Cre16.g681850.t1.2 or Cre02.g101000.t1.1 or Cre13.g590300.t1.1 | -
cytidine deaminase | Cytidine + H2O + H+ → Uridine + Ammonium | cytosol | - | Cre13.g570550.t1.2 | -
Cytidine ribohydrolase | Cytidine + H2O → Cytosine + D-Ribose | cytosol | - | Cre04.g224100.t1.2 or Cre04.g224100.t2.1 | -
cytosine deaminase | Cytosine + H2O + H+ → Uracil + Ammonium | cytosol | - | Cre12.g509600.t1.1 | -
dATP:cytidine 5'-phosphotransferase | dATP + Cytidine → dADP + CMP + H+ | cytosol | 2.7.1.48 | Cre13.g573800.t1.2 or Cre16.g681850.t1.2 or Cre02.g101000.t1.1 or Cre13.g590300.t1.1 | -
dGTP:cytidine 5'-phosphotransferase | dGTP + Cytidine → dGDP + CMP + H+ | cytosol | 2.7.1.48 | Cre13.g573800.t1.2 or Cre16.g681850.t1.2 or Cre02.g101000.t1.1 or Cre13.g590300.t1.1 | -
GTP:cytidine 5'-phosphotransferase | GTP + Cytidine → GDP + CMP + H+ | cytosol | - | Cre13.g573800.t1.2 or Cre16.g681850.t1.2 or Cre02.g101000.t1.1 or Cre13.g590300.t1.1 | -
ITP:cytidine 5'-phosphotransferase | ITP + Cytidine → IDP + CMP + H+ | cytosol | 2.7.1.48 | Cre13.g573800.t1.2 or Cre16.g681850.t1.2 or Cre02.g101000.t1.1 or Cre13.g590300.t1.1 | -
dCMP aminohydrolase | dCMP + H2O + H+ → dUMP + Ammonium | cytosol | - | Cre19.g750897.t1.1 or Cre19.g750897.t2.1 | -
2'-Deoxycytidine 5'-monophosphate phosphohydrolase | dCMP + H2O → Deoxycytidine + Phosphate | cytosol | - | Cre10.g456900.t1.2 or Cre13.g573150.t1.1 | -
Deoxycytidine aminohydrolase | Deoxycytidine + H2O + H+ → Deoxyuridine + Ammonium | cytosol | - | Cre13.g570550.t1.2 | -
hydrogen-carbonate:L-glutamine amido-ligase | 2 ATP + L-Glutamine + Bicarbonate + H2O → 2 ADP + Phosphate + L-Glutamate + Carbamoyl phosphate + 2 H+ | cytosol | - | Cre06.g308500.t1.2 and Cre08.g358580.t1.1 | -
aspartate carbamoyltransferase, cytosol | Carbamoyl phosphate + L-Aspartate → Phosphate + N-Carbamoyl-L-aspartate | cytosol | 2.1.3.2 | Cre02.g079700.t1.2 | -
hydrogen-carbonate:L-glutamine amido-ligase, mitochondria | 2 ATP + L-Glutamine + Bicarbonate + H2O → 2 ADP + Phosphate + L-Glutamate + Carbamoyl phosphate + 2 H+ | mitochondria | 6.3.5.5 | Cre06.g308500.t1.2 and Cre08.g358580.t1.1 | -
aspartate carbamoyltransferase, mitochondria | Carbamoyl phosphate + L-Aspartate → Phosphate + N-Carbamoyl-L-aspartate | mitochondria | 2.1.3.2 | Cre02.g079700.t1.2 | -
dihydroorotase | N-Carbamoyl-L-aspartate ⇌ (S)-Dihydroorotate + H2O + H+ | mitochondria | 3.5.2.3 | Cre11.g467550.t1.2 | -
dihydroorotate oxidase, mitochondria | (S)-Dihydroorotate + O2 + H+ ⇌ Orotate + Hydrogen peroxide | mitochondria | 1.3.99.11 | Cre03.g199423.t1.1 or Cre06.g287750.t1.2 | -
orotidine-5'-phosphate decarboxylase | Orotidine 5'-phosphate + H+ → UMP + CO2 | cytosol | - | Cre01.g048950.t1.2 | -
thioredoxin-disulfide reductase, chloroplast | Oxidized thioredoxin + NADPH + H+ → Reduced thioredoxin + NADP+ | chloroplast | 1.6.4.5, 1.8.1.9 | (Cre08.g368400.t1.2 or Cre02.g098850.t1.1 or Cre07.g355600.t1.1 or Cre01.g054150.t1.2) and (Cre01.g066552.t1.1 or Cre05.g243050.t1.2 or Cre10.g446100.t1.2 or Cre01.g054150.t1.2) | -
UDP-glucose glucophosphohydrolase | UDP-glucose + H2O → UMP + D-Glucose 1-phosphate + 2 H+ | cytosol | 3.6.1.45, 3.6.1.8, 3.6.1.9 | Cre11.g467524.t1.1 | -
UDP phosphohydrolase | UDP + H2O → UMP + Phosphate + H+ | cytosol | - | Cre06.g273500.t1.2 or Cre06.g273500.t2.1 or Cre07.g330600.t1.1 | -
ATP:CMP phosphotransferase | ATP + CMP → ADP + CDP | flagellum | - | Cre01.g029750.t1.1 | -
ATP:dCMP phosphotransferase | ATP + dCMP → ADP + dCDP | flagellum | - | Cre01.g029750.t1.1 | -
UMP kinase | ATP + UMP → ADP + UDP | flagellum | - | Cre01.g029750.t1.1 | -

Genes: Cre13.g578750.t1.2, Cre02.g097000.t1.2, Cre01.g022650.t1.2, Cre11.g467550.t1.2, Cre06.g287750.t1.2, Cre03.g199423.t1.1, Cre01.g048950.t1.2, Cre11.g467778.t1.1, Cre02.g079700.t1.2, Cre12.g558700.t1.2, Cre16.g650550.t1.2, Cre16.g650550.t2.1, Cre16.g654300.t1.2, Cre07.g325734.t1.1, Cre10.g438650.t1.2, Cre13.g573800.t1.2, Cre16.g681850.t1.2, Cre02.g101000.t1.1, Cre13.g590300.t1.1, Cre03.g190750.t1.1, Cre03.g190800.t1.1, Cre13.g570550.t1.2, Cre06.g273500.t1.2, Cre06.g273500.t2.1, Cre07.g330600.t1.1, Cre10.g456900.t1.2, Cre13.g573150.t1.1, Cre12.g509600.t1.1, Cre04.g224100.t1.2, Cre04.g224100.t2.1, Cre12.g492950.t1.2, Cre12.g491050.t1.2, Cre12.g509400.t1.2, Cre12.g554850.t1.2, Cre09.g391900.t1.1, Cre19.g750897.t1.1, Cre19.g750897.t2.1, Cre03.g192600.t1.1, Cre02.g095089.t1.1, Cre16.g667850.t1.1, Cre06.g308500.t1.2, Cre08.g358580.t1.1, Cre08.g368400.t1.2, Cre02.g098850.t1.1, Cre07.g355600.t1.1, Cre01.g054150.t1.2, Cre01.g066552.t1.1, Cre05.g243050.t1.2, Cre10.g446100.t1.2, Cre11.g467524.t1.1, Cre02.g093950.t1.2, Cre09.g406050.t1.2, Cre01.g029750.t1.1

Subsystem: Pyrimidine metabolism